iJN678_acetate_mutant (SBGlab/PROMICON): Glyoxylate Metabolism
Organism: an organism or community that the file does not name
3 reactions and 6 genes.
The model file names no subsystems; reactions are grouped by the subsystem or pathway that their identifiers have in BiGG, VMH, KEGG or MetaCyc, so a group may be only a fragment of its pathway.

reaction | equation | compartment | EC | gene rule | PMID
GLYCK: Glycerate kinase | ATP + (R)-Glycerate -> ADP + H+ + 3-Phospho-D-glycerate | cytosol | 2.7.1.31 | SGL_RS06360 | -
GLYCLTDx: Glycolate dehydrogenase (NAD) | Nicotinamide adenine dinucleotide + Glycolate -> H+ + Nicotinamide adenine dinucleotide - reduced + Glyoxylate | cytosol | 1.1.1.26, 1.1.1.29, 1.1.1.79 | (SGL_RS13765 or SGL_RS09800) and SGL_RS03315 and SGL_RS04800 | -
GLXCL: Glyoxalate carboligase | H+ + 2 Glyoxylate -> CO2 + 2-Hydroxy-3-oxopropanoate | cytosol | 4.1.1.47 | SGL_RS09150 | -

Genes: SGL_RS06360, SGL_RS09150, SGL_RS13765, SGL_RS09800, SGL_RS03315, SGL_RS04800